LPlantarum (Anna-cell/mimeco): L-glutamate degradation IX (via 4-aminobutanoate)
Organism: an organism or community that the file does not name
3 reactions and 2 genes.

1. L-glutamate 1-carboxy-lyase (4-aminobutanoate-forming), EC 4.1.1.15
   H+ + L-Glutamate -> CO2 + GABA  (cytosol)
   Genes: WP_033607896.1

2. L-aspartate 1-carboxy-lyase (beta-alanine-forming), EC 4.1.1.15
   H+ + L-Aspartate -> CO2 + beta-Alanine  (cytosol)
   Genes: WP_033607896.1

3. 3-Sulfo-L-alanine carboxy-lyase (taurine-forming), EC 4.1.1.15
   H+ + L-Cysteate -> CO2 + Taurine  (cytosol)
   Genes: WP_003640363.1 or WP_033607896.1